De Novo Triacylglycerol Biosynthesis TG(a-25:0/i-14:0/i-20:0) (SMP0107188, PW108229)

Organism: Rattus norvegicus
Category: Metabolic

Description
A triglyceride (TG, triacylglycerol, TAG, or triacylglyceride) is an ester derived from glycerol and three fatty acids. Triglycerides are the main constituents of body fat in humans and other animals, as well as vegetable fat. They are also present in the blood to enable the bidirectional transference of adipose fat and blood glucose from the liver, and are a major component of human skin oils (Wikipedia). De novo biosynthesis of triglycerides is also known as the phosphatidic acid pathway, and it is mainly associated with the liver and adipose tissue. All membrane-localized enzymes are coloured dark green in the image. First, dihydroxyacetone phosphate (or glycerone phosphate) from glycolysis is used by the cytosolic enzyme glycerol-3-phosphate dehydrogenase [NAD(+)] to synthesize sn-glycerol 3-phosphate. Second, the mitochondrial outer membrane enzyme glycerol-3-phosphate acyltransferase esterifies an acyl-group to the sn-1 position of sn-glycerol 3-phosphate to form 1-acyl-sn-glycerol 3-phosphate (lysophosphatidic acid or LPA). The next three steps are localized to the endoplasmic reticulum membrane. The enzyme 1-acyl-sn-glycerol-3-phosphate acyltransferase converts LPA into phosphatidic acid (1,2-diacyl-sn-glycerol 3-phosphate) by esterifying an acyl-group to the sn-2 position of the glycerol backbone. Next, magnesium-dependent phosphatidate phosphatase catalyzes the conversion of phosphatidic acid into diacylglycerol. Last, the enzyme diacylglycerol O-acyltransferase synthesizes triacylglycerol from diacylglycerol and a fatty acyl-CoA.

Proteins
Glycerol-3-phosphate dehydrogenase [NAD(+)] (Gpd1l, D3ZAP9); Glycerol-3-phosphate acyltransferase 2, mitochondrial (Gpat2, D3ZI76); 1-acylglycerol-3-phosphate O-acyltransferase 1; Lipin 2; Diacylglycerol O-acyltransferase 1 (Dgat1, Q9ERM3)

Metabolites
Anteisopentacosanoyl-CoA; Coenzyme A; DG(a-25:0/i-14:0/0:0); Dihydroxyacetone phosphate; Glycerol 3-phosphate; Hydrogen Ion; Isoeicosanoyl-CoA; Isotetradecanoyl-CoA; LPA(a-25:0/0:0); NAD; NADH; PA(a-25:0/i-14:0); Phosphate; TG(a-25:0/i-14:0/i-20:0); Water

Steps
1. NADH + Dihydroxyacetone phosphate + Hydrogen Ion => NAD + Glycerol 3-phosphate; catalysed by Glycerol-3-phosphate dehydrogenase [NAD(+)], cytoplasmic (Gpd1l)
2. Anteisopentacosanoyl-CoA + Glycerol 3-phosphate => Coenzyme A + LPA(a-25:0/0:0); catalysed by Glycerol-3-phosphate acyltransferase 2, mitochondrial (Gpat2)
3. Transport: LPA(a-25:0/0:0) [Mitochondrial Outer Membrane] => LPA(a-25:0/0:0) [Endoplasmic Reticulum Membrane]
4. LPA(a-25:0/0:0) + Isotetradecanoyl-CoA => Coenzyme A + PA(a-25:0/i-14:0); catalysed by 1-acylglycerol-3-phosphate O-acyltransferase 1
5. Water + PA(a-25:0/i-14:0) => DG(a-25:0/i-14:0/0:0) + Phosphate; catalysed by Lipin 2
6. DG(a-25:0/i-14:0/0:0) + Isoeicosanoyl-CoA => Coenzyme A + TG(a-25:0/i-14:0/i-20:0); catalysed by Diacylglycerol O-acyltransferase (Dgat1)

Linked pathways
Glycolysis via Dihydroxyacetone phosphate